One subsystem of AGORA2 Bifidobacterium breve CECT 7263, a genome-scale metabolic model of Bifidobacterium breve CECT 7263, version 2.01: 19 reactions and 27 genes.

reaction | equation | compartment | EC | gene rule | PMID
5-deoxyadenosine nuclosidase | 5-Deoxyadenosine + H2O -> 5-deoxyribose + Adenine | cytosol | - | - | -
acetylglutamate kinase | N-acetyl-L-glutamate(2-) + ATP -> N-acetyl-L-gamma-glutamyl phosphate(3-) + ADP | cytosol | 2.7.2.8 | 1036735.3.85_19_1.peg | -
N-acetylornithine carbamoyltransferase | N(2)-acetyl-L-ornithine + Carbamoyl phosphate -> N-Acetyl-L-citrulline + phosphate | cytosol | 2.1.3.9 | CECT7263_RS05460 or WP_003829349.1 | -
acetylornithine transaminase | N(2)-acetyl-L-ornithine + 2-Oxoglutarate <-> 2-acetamido-5-oxopentanoate + L-glutamate | cytosol | 2.6.1.11 | 1036735.3.86_7.peg | -
glutamate 5-kinase | ATP + L-glutamate -> ADP + L-Glutamate 5-phosphate | cytosol | 2.7.2.11 | 1036735.3.400.peg | -
Glutamate-5-semialdehyde dehydrogenase, reversible | L-Glutamate 5-phosphate + H+ + NADPH <-> L-Glutamate 5-semialdehyde + NADP+ + phosphate | cytosol | 1.2.1.41 | 1036735.3.52.peg | -
L-Ornithine:2-oxo-acid aminotransferase | 2-Oxocarboxylate + Ornithine <-> L-Glutamate 5-semialdehyde + H+ + L-2-Amino acid | cytosol | - | WP_003831513.1 | -
L-ornithine:2-oxoglutarate aminotransferase | 2-Oxoglutarate + Ornithine <-> 3,4-Dihydro-2H-Pyrrole-2-carboxylate + L-glutamate + H2O + H+ | cytosol | - | WP_003831513.1 | -
Adenosylmethionine Decarboxylase | S-Adenosyl-L-methionine + H+ -> S-Adenosylmethioninamine + CO2 | cytosol | 4.1.1.50 | - | -
L-Arginine:glycine amidinotransferase | 4-Aminobutanoate + L-arginine <-> 4-Guanidinobutanoate + Ornithine | cytosol | - | WP_003829348.1 or CECT7263_RS05455 | -
ornithine transaminase | 2-Oxoglutarate + Ornithine -> L-Glutamate 5-semialdehyde + L-glutamate | cytosol | 2.6.1.13 | WP_003831513.1 | -
L-Erythro-4-Hydroxyglutamate:2-Oxoglutarate Aminotransferase | 2-Oxoglutarate + erythro-4-hydroxy-L-glutamate(1-) -> 4-hydroxy-2-oxoglutarate(2-) + L-glutamate | cytosol | 2.6.1.1 | CECT7263_RS06820 or CECT7263_RS02735 or CECT7263_RS08550 or WP_003833415.1 or CECT7263_RS04885 or WP_025300059.1 or WP_003829332.1 or CECT7263_RS0109100 or CECT7263_RS06760 or CECT7263_RS04085 | -
gamma-glutamyl-gamma aminobutyric acid dehydrogenase | gamma-glutamyl-gamma-butyraldehyde + H2O + NADP+ <-> gamma-glutamyl-gamma aminobutyric acid + 2 H+ + NADPH | cytosol | 1.2.1.- | WP_032739486.1 or CECT7263_RS03360 | -
Gamma-glutamyl-gamma aminobutyric acid dehydrogenase, NAD | gamma-glutamyl-gamma-butyraldehyde + H2O + NAD+ <-> gamma-glutamyl-gamma aminobutyric acid + 2 H+ + NADH | cytosol | 1.2.1.- | CECT7263_RS03360 or WP_032739486.1 | -
methylthioadenosine nucleosidase | 5-Methylthioadenosine + H2O -> 5-Methylthio-D-ribose + Adenine | cytosol | 3.2.2.16 | (CECT7263_RS07350 or WP_032738339.1) and CECT7263_RS07350 | -
L-ProlineNAD+ 5-Oxidoreductase, reversible | NAD+ + L-proline <-> 1-Pyrroline-5-carboxylate + 2 H+ + NADH | cytosol | - | 1036735.3.1952_5.peg | -
Spermidine:putrescine 4-aminobutyltransferase | Putrescine + Spermidine <-> trimethylenediaminium + Homospermidine | cytosol | - | (CECT7263_RS04760 or WP_003831991.1) or WP_003833401.1 | -
Putrescine:putrescine 4-aminobutyltransferase (ammonia-forming) | 2 Putrescine <-> Homospermidine + Ammonium | cytosol | - | CECT7263_RS04760 or WP_003831991.1 | -
urease | H2O + 2 H+ + Urea -> CO2 + 2 Ammonium | cytosol | 3.5.1.5 | - | -

Genes: 1036735.3.85_19_1.peg, CECT7263_RS05460, WP_003829349.1, 1036735.3.86_7.peg, WP_003829348.1, CECT7263_RS05455, CECT7263_RS06820, CECT7263_RS02735, CECT7263_RS08550, WP_003833415.1, CECT7263_RS04885, WP_025300059.1, WP_003829332.1, CECT7263_RS0109100, CECT7263_RS06760, CECT7263_RS04085, 1036735.3.52.peg, WP_032739486.1, CECT7263_RS03360, 1036735.3.400.peg, CECT7263_RS07350, WP_032738339.1, WP_003831513.1, 1036735.3.1952_5.peg, CECT7263_RS04760, WP_003831991.1, WP_003833401.1

Subsystem: Arginine and proline metabolism